Fischerella-sp-NIES-3754 (paromita98/RECONSTRUCTION-OF-GENOME-SCALE-METABOLIC-MODEL): Entner-Doudoroff pathway III (semi-phosphorylative)
Organism: an organism or community that the file does not name
22 reactions and 4 genes.

1. 2-phospho-D-glycerate hydro-lyase (phosphoenolpyruvate-forming), EC 4.2.1.11
   2-Phospho-D-glycerate ⇌ H2O + Phosphoenolpyruvate  (cytosol)
   Genes: NZ_AP017305_1_2260896_2262164

2. ATP:pyruvate 2-O-phosphotransferase, EC 2.7.1.40
   H+ + ADP + Phosphoenolpyruvate → Pyruvate + ATP  (cytosol)
   Genes: NZ_AP017305_1_3934811_3933078

3. 2-dehydro-3-deoxy-D-galactonate-6-phosphate D-glyceraldehyde-3-phosphate-lyase (pyruvate-forming), EC 4.1.2.55, 4.1.2.14
   2-Dehydro-3-deoxy-D-galactonate 6-phosphate ⇌ Pyruvate + Glyceraldehyde3-phosphate  (cytosol)

4. 2-dehydro-3-deoxy-D-gluconate-6-phosphate D-glyceraldehyde-3-phosphate-lyase, EC 4.1.2.55, 4.1.2.14
   2-Keto-3-deoxy-6-phosphogluconate ⇌ Pyruvate + Glyceraldehyde3-phosphate  (cytosol)

5. D-4-Hydroxy-2-oxoglutarate glyoxylate-lyase, EC 4.1.2.55, 4.1.2.14
   (2R)-2-hydroxy-4-oxopentanedioate ⇌ Pyruvate + Glyoxalate  (cytosol)

6. GTP:pyruvate 2-O-phosphotransferase, EC 2.7.1.40
   H+ + Phosphoenolpyruvate + GDP → Pyruvate + GTP  (cytosol)
   Genes: NZ_AP017305_1_3934811_3933078

7. CTP:pyruvate 2-O-phosphotransferase, EC 2.7.1.40
   H+ + Phosphoenolpyruvate + CDP → Pyruvate + CTP  (cytosol)
   Genes: NZ_AP017305_1_3934811_3933078

8. UTP:pyruvate 2-O-phosphotransferase, EC 2.7.1.40
   H+ + UDP + Phosphoenolpyruvate → Pyruvate + UTP  (cytosol)
   Genes: NZ_AP017305_1_3934811_3933078

9. ITP:pyruvate 2-O-phosphotransferase, EC 2.7.1.40
   H+ + Phosphoenolpyruvate + IDP → Pyruvate + ITP  (cytosol)
   Genes: NZ_AP017305_1_3934811_3933078

10. dATP:pyruvate 2-O-phosphotransferase, EC 2.7.1.40
   H+ + Phosphoenolpyruvate + dADP → Pyruvate + dATP  (cytosol)
   Genes: NZ_AP017305_1_3934811_3933078

11. dGTP:pyruvate 2-O-phosphotransferase, EC 2.7.1.40
   H+ + Phosphoenolpyruvate + dGDP → Pyruvate + dGTP  (cytosol)
   Genes: NZ_AP017305_1_3934811_3933078

12. NTP:pyruvate O2-phosphotransferase, EC 2.7.1.40
   H+ + Phosphoenolpyruvate + NDP → Pyruvate + NTP  (cytosol)
   Genes: NZ_AP017305_1_3934811_3933078

13. 2-Phospho-D-glycerate 2,3-phosphomutase, EC 5.4.2.12
   2-Phospho-D-glycerate ⇌ 3-Phosphoglycerate  (cytosol)
   Genes: NZ_AP017305_1_5186995_5185463

14. D-Glucono-1,5-lactone lactonohydrolase, EC 3.1.1.17
   H2O + Gluconolactone → H+ + GLCN  (cytosol)

15. D-gluconate hydro-lyase (2-dehydro-3-deoxy-D-gluconate-forming), EC 4.2.1.140, 4.2.1.39
   GLCN → H2O + 2-keto-3-deoxygluconate  (cytosol)
   Genes: NZ_AP017305_1_7929_6259

16. ATP:2-dehydro-3-deoxy-D-gluconate 6-phosphotransferase, EC 2.7.1.178, 2.7.1.45
   ATP + 2-keto-3-deoxygluconate → H+ + ADP + 2-Keto-3-deoxy-6-phosphogluconate  (cytosol)

17. ATP:2-dehydro-3-deoxy-D-gluconate 6-phosphotransferase, EC 2.7.1.178, 2.7.1.45
   ATP + 2-keto-3-deoxygluconate → H+ + ADP + 2-Dehydro-3-deoxy-D-galactonate 6-phosphate  (cytosol)

18. L-Arabinono-1,5-lactone lactonohydrolase, EC 3.1.1.17
   H2O + L-Arabinono-1,5-lactone → H+ + L-Arabinonate  (cytosol)

19. L-Gulono-1,4-lactone lactonohydrolase, EC 3.1.1.17
   H2O + L-Gulonolactone ⇌ H+ + Gulonate  (cytosol)

20. epsilon-Caprolactone lactonohydrolase, EC 3.1.1.17
   H2O + 2-Oxepanone → H+ + 6-Hydroxyhexanoate  (cytosol)

21. 3-Phospho-D-erythronate hydro-lyase, EC 4.2.1.11
   3-Phospho-D-erythronate ⇌ H2O + Phosphoenol-4-deoxy-3-tetrulosonate  (cytosol)
   Genes: NZ_AP017305_1_2260896_2262164

22. L-Dehydroascorbate lactonohydrolase, EC 3.1.1.17
   H2O + Dehydroascorbate → 2,3-Dioxo-L-gulonate  (cytosol)

Genes: NZ_AP017305_1_3934811_3933078, NZ_AP017305_1_2260896_2262164, NZ_AP017305_1_5186995_5185463, NZ_AP017305_1_7929_6259